One subsystem of Path2Models BMID000000140268, a genome-scale metabolic model of Salmonella enterica subsp. enterica serovar Typhi str. Ty2: 2 reactions and 3 genes.
The model assigns no subsystems; reactions are grouped by the KEGG pathway of their KEGG reaction, so a group may be only a fragment of its pathway. Arrows are two-way because the pipeline did not curate directions.

reaction | equation | compartment | EC | gene rule | PMID
L-tyrosine:2-oxoglutarate aminotransferase | 2-oxoglutarate + L-tyrosine zwitterion <-> 3-(4-hydroxyphenyl)pyruvate + L-glutamate | intracellular | 2.6.1.1, 2.6.1.5, 2.6.1.57, 2.6.1.9 | t1936 or t0800 or t4154 | -
L-Tyrosine:oxygen oxidoreductase (deaminating) | H(+) + H2O + dioxygen + L-tyrosine zwitterion <-> H(+) + NH4(+) + 3-(4-hydroxyphenyl)pyruvate + hydrogen peroxide | intracellular | 1.4.3.2 | t0800 or t1936 or t4154 | -

Genes: t1936, t0800, t4154

Subsystem: Isoquinoline alkaloid biosynthesis